Fatty acid synthesis in an organism or community that the file does not name
Subsystem of 364_or_mb1_mdr_rdr_dp_mb2_lib_bz_fix (JorgeAEP/JorgeEspejel_MasterThesis), a genome-scale metabolic model of an organism or community that the file does not name. It holds 3 reactions and 2 genes.
The model file names no subsystems; reactions are grouped by the subsystem or pathway that their identifiers have in BiGG, VMH, KEGG or MetaCyc, so a group may be only a fragment of its pathway.

1. B-ketoacyl synthetase (octadecanoate) (KAS13), EC 2.3.1.41
   Acetyl-CoA + 23 H+ + 8 Malonyl CoA + 16 NADPH → 8 CO2 + 9 CoA + 7 H2O + 16 NADP+ + Octadecanoate (n-C18:0)  (cytosol)
   Genes: POLKBP_03293 and POLKBP_03294

2. B-ketoacyl synthetase (n-C18:1) (KAS17)
   Acetyl-CoA + 22 H+ + 8 Malonyl CoA + 15 NADPH → 8 CO2 + 9 CoA + 7 H2O + 15 NADP+ + Octadecenoate (n-C18:1)  (cytosol)
   Genes: POLKBP_03293 and POLKBP_03294

3. B-ketoacyl synthetase (n-C16:1) (KAS7)
   Acetyl-CoA + 19 H+ + 7 Malonyl CoA + 13 NADPH → 7 CO2 + 8 CoA + 6 H2O + Hexadecenoate (n-C16:1) + 13 NADP+  (cytosol)
   Genes: POLKBP_03293 and POLKBP_03294

Genes: POLKBP_03293, POLKBP_03294